AGORA2 Klebsiella pneumoniae VAKPC309: Aminobenzoate degradation
Organism: Klebsiella pneumoniae VAKPC309
9 reactions and 17 genes.
Reactions are grouped by the subsystem they have in other AGORA2 strains.

1. 4 hydroxybenzoate carboxy lyase phenol forming
   4-hydroxybenzoate + H+ <=> CO2 + Phenol  (cytoplasm)
   Genes: HK50_RS16215
   MetaNetX MNXR7063

2. Aryl dialkyl phosphate hydrolase
   Aryl dialkyl phosphate + H2O <=> Dialkyl phosphate + H+ + Phenol  (cytoplasm)
   Genes: WP_002923203.1 or HK50_RS20720

3. 4-Nitrophenyl phosphate phosphohydrolase, EC 3.1.3.1, 3.1.3.2, 3.1.3.41
   4-nitrophenyl phosphate(2-) + H2O => H+ + phosphate + 4-Hydroxynitrobenzene, p-Nitrophenol  (cytoplasm)
   Genes: WP_002902516.1 or WP_002904861.1 or WP_002904854.1 or HK50_RS24245 or WP_004232385.1 or WP_004151530.1 or WP_002895889.1
   MetaNetX MNXR6332

4. ATP:anthranilate N-adenylyltransferase
   anthranilate + ATP <=> N-Adenylylanthranilate + Diphosphate  (cytoplasm)
   Genes: HK50_RS17885

5. 4-aminobenzoate,NADPH:oxygen oxidoreductase (1-hydroxylating, decarboxylating)
   4-Aminobenzoate + 2 H+ + NADPH + O2 => 4-Aminophenol + CO2 + H2O + NADP+  (cytoplasm)
   Genes: WP_002887467.1 or HK50_RS15875

6. 4-aminobenzoate,NADH:oxygen oxidoreductase (1-hydroxylating, decarboxylating)
   4-Aminobenzoate + 2 H+ + NADH + O2 => 4-Aminophenol + CO2 + H2O + NAD+  (cytoplasm)
   Genes: HK50_RS15875 or WP_002887467.1

7. Acylamide aminohydrolase, EC 3.5.1.4
   Benzamide + H2O => benzoate + Ammonium  (cytoplasm)
   Genes: HK50_RS05140 or HK50_RS13315
   MetaNetX MNXR93869

8. Digallate acylhydrolase
   Digallate + H2O <=> 2 Gallate + H+  (cytoplasm)
   Genes: WP_004151556.1

9. Dihydrophloroglucinol hydrolase
   Dihydrophloroglucinol + H2O <=> 3-Hydroxy-5-oxohexanoate + H+  (cytoplasm)
   Genes: HK50_RS06645

Genes: HK50_RS16215, WP_002902516.1, WP_002904861.1, WP_002904854.1, HK50_RS24245, WP_004232385.1, WP_004151530.1, WP_002895889.1, HK50_RS17885, WP_002887467.1, HK50_RS15875, WP_002923203.1, HK50_RS20720, HK50_RS05140, HK50_RS13315, WP_004151556.1, HK50_RS06645